AGORA2 Streptococcus agalactiae GB00245: Nucleotide interconversion
Organism: Streptococcus agalactiae GB00245
70 reactions and 49 genes.

1. 2,3-Cyclic UMP 3-nucleotidohydrolase, EC 3.1.4.16
   2,3-cyclic UMP(1-) + H2O -> 3-UMP(2-) + H+  (cytosol)
   Genes: SAG0320_RS118345 or WP_000033934.1
   MetaNetX MNXR34

2. 2,3-Cyclic CMP 3-nucleotidohydrolase, EC 3.1.4.16
   2,3-Cyclic CMP + H2O -> 3-cmp + H+  (cytosol)
   Genes: SAG0320_RS118345 or WP_000033934.1
   MetaNetX MNXR35

3. 2,3-Cyclic AMP 3-nucleotidohydrolase, EC 3.1.4.16
   2,3-Cyclic AMP + H2O -> 3-AMP(2-) + H+  (cytosol)
   Genes: WP_000033934.1 or SAG0320_RS118345
   MetaNetX MNXR36

4. 2,3-Cyclic GMP 3-nucleotidohydrolase, EC 3.1.4.16
   2,3-Cyclic GMP + H2O -> 3-GMP + H+  (cytosol)
   Genes: SAG0320_RS118345 or WP_000033934.1
   MetaNetX MNXR37

5. Adenylate Kinase, EC 2.7.4.3
   AMP + ATP <-> 2 ADP  (cytosol)
   Genes: 1154911.3.584_17.peg
   Rhea 12976; KEGG R00127; MetaNetX MNXR95450

6. Adentylate Kinase (GTP), EC 2.7.4.10, 2.7.4.4
   AMP + GTP <-> ADP + GDP  (cytosol)
   Genes: 1154911.3.584_17.peg
   MetaNetX MNXR95452

7. Adenylate Cyclase, EC 4.6.1.1
   ATP -> 3,5-cyclic AMP(1-) + Diphosphate  (cytosol)
   Genes: (SAG0320_RS110020 or WP_000149079.1) or (WP_000149079.1 or SAG0320_RS110020)
   Rhea 15392; KEGG R00089; MetaNetX MNXR95444

8. ADPribose Diphosphatase, EC 3.6.1.13
   ADPribose + H2O -> AMP + 2 H+ + alpha-D-Ribose 5-phosphate  (cytosol)
   Genes: SAG0320_RS112600 or QOR44_RS07540
   MetaNetX MNXR95480

9. 3, 5-Bisphosphate Nucleotidase, EC 3.1.3.7, 3.1.3.97
   H2O + adenosine 3,5-bismonophosphate(4-) -> AMP + phosphate  (cytosol)
   Rhea 10043; KEGG R00188; MetaNetX MNXR96321

10. ATPcytidine 5-Phosphotransferase, EC 2.7.1.213, 2.7.1.48
   ATP + Cytidine -> ADP + CMP + H+  (cytosol)
   Genes: SAG0320_RS111265 or udk
   Rhea 24677; KEGG R00513; MetaNetX MNXR97041

11. cytidine kinase (GTP), EC 2.7.1.213, 2.7.1.48
   Cytidine + GTP -> CMP + GDP + H+  (cytosol)
   Genes: SAG0320_RS111265 or udk
   Rhea 28165; KEGG R00517; MetaNetX MNXR97042

12. Cytidylate Kinase (CMP), EC 2.7.4.14, 2.7.4.25
   ATP + CMP <-> ADP + CDP  (cytosol)
   Genes: WP_001084715.1 or SAG0320_RS117150
   Rhea 11603; KEGG R00512; MetaNetX MNXR97047

13. adenylate kinase (CTP)
   AMP + CTP <-> ADP + CDP  (cytosol)
   Genes: 1154911.3.584_17.peg

14. Nucleoside-Diphosphate Kinase (ATP:CDP), EC 2.7.4.6
   ATP + CDP <-> ADP + CTP  (cytosol)
   Genes: SAG0320_RS110920 or ndk
   Rhea 25240; KEGG R00570; MetaNetX MNXR101936

15. ribonucleoside-triphosphate reductase (CTP), EC 1.17.4.2
   CTP + Reduced thioredoxin -> dCTP + H2O + Oxidized thioredoxin  (cytosol)
   Genes: SAG0320_RS117960
   KEGG R02022; MetaNetX MNXR104076

16. adenylate kinase (dCTP)
   AMP + dCTP <-> ADP + dCDP  (cytosol)
   Genes: 1154911.3.584_17.peg

17. Cytidylate Kinase (dCMP), EC 2.7.4.13, 2.7.4.14, 2.7.4.25
   ATP + dCMP <-> ADP + dCDP  (cytosol)
   Genes: SAG0320_RS117150 or WP_001084715.1
   Rhea 25097; KEGG R01665; MetaNetX MNXR97053

18. Nucleoside-Diphosphate Kinase (ATP:dCDP), EC 2.7.4.6
   ATP + dCDP <-> ADP + dCTP  (cytosol)
   Genes: SAG0320_RS110920 or ndk
   Rhea 27681; KEGG R02326; MetaNetX MNXR101939

19. Ribonucleoside-Diphosphate Reductase (CDP), EC 1.17.4.1
   CDP + Reduced thioredoxin -> dCDP + H2O + Oxidized thioredoxin  (cytosol)
   Genes: (SAG0320_RS111305 or SAG0320_RS115865) and (SAG0320_RS111300 or SAG0320_RS115855) and (SAG0320_RS118350 or SAG0320_RS115860)
   KEGG R02024; MetaNetX MNXR104064

20. Deoxyuridine Kinase (ATP:Deoxyuridine), EC 2.7.1.145, 2.7.1.21
   ATP + Deoxyuridine -> ADP + dUMP + H+  (cytosol)
   Genes: SAG0320_RS110105 or QOR44_RS05390
   Rhea 28209; KEGG R02099; MetaNetX MNXR97817

21. Thymidylate Synthase, EC 2.1.1.45
   dUMP + 5,10-Methylenetetrahydrofolate -> 7,8-Dihydrofolate + dTMP  (cytosol)
   Genes: 1154911.3.69_20.peg
   KEGG R02101; MetaNetX MNXR104889

22. DTMP Kinase, EC 2.7.4.12, 2.7.4.13, 2.7.4.9
   ATP + dTMP -> ADP + dTDP  (cytosol)
   Genes: SAG0320_RS112755 or WP_000715592.1
   Rhea 13520; KEGG R02094; MetaNetX MNXR97804

23. adenylate kinase (dTTP)
   AMP + dTTP <-> ADP + dTDP  (cytosol)
   Genes: 1154911.3.584_17.peg

24. Nucleoside-Diphosphate Kinase (ATP:dTDP), EC 2.7.4.6
   ATP + dTDP <-> ADP + dTTP  (cytosol)
   Genes: SAG0320_RS110920 or ndk
   Rhea 27685; KEGG R02093; MetaNetX MNXR101937

25. ATP:dUMP Phosphotransferase, EC 3.2.1.18
   ATP + dUMP <-> ADP + dUDP  (cytosol)
   Genes: SAG0320_RS114115 or gmk
   MetaNetX MNXR70065

26. adenylate kinase (dUTP)
   AMP + dUTP <-> ADP + dUDP  (cytosol)
   Genes: 1154911.3.584_17.peg

27. Nucleoside-Diphosphate Kinase (ATP:dUDP), EC 2.7.4.6
   ATP + dUDP <-> ADP + dUTP  (cytosol)
   Genes: SAG0320_RS110920 or ndk
   Rhea 28585; KEGG R02331; MetaNetX MNXR101938

28. Deoxyuridine Phosphorylase, EC 2.4.2.1, 2.4.2.2, 2.4.2.3, 2.4.2.4
   Deoxyuridine + phosphate <-> 2-Deoxy-D-ribose 1-phosphate + uracil  (cytosol)
   Genes: (SAG0320_RS116595 or SAG0320_RS116585) or (deoD or WP_000173383.1)
   Rhea 22827; KEGG R02484; MetaNetX MNXR97818

29. Nucleoside-Diphosphate Kinase (ATP:GDP), EC 2.7.4.6
   ATP + GDP <-> ADP + GTP  (cytosol)
   Genes: SAG0320_RS110920 or ndk
   Rhea 27689; KEGG R00330; MetaNetX MNXR96119

30. Nucleoside-Diphosphate Kinase (ATP:DIDP), EC 2.7.4.6
   ATP + dIDP <-> ADP + dITP(4-)  (cytosol)
   Genes: ndk
   Rhea 30942; KEGG R03530; MetaNetX MNXR101934

31. Nucleoside-Diphosphate Kinase (ATP:UDP), EC 2.7.4.6
   ATP + UDP <-> ADP + UTP  (cytosol)
   Genes: 1154911.3.1687_16.peg
   Rhea 25101; KEGG R00156; MetaNetX MNXR101935

32. CTP Synthase (NH3), EC 6.3.4.2
   ATP + Ammonium + UTP -> ADP + CTP + 2 H+ + phosphate  (cytosol)
   Genes: SAG0320_RS116705 or (SAG0320_RS116795 or WP_000514054.1)
   Rhea 16600; KEGG R00571; MetaNetX MNXR96944

33. UTPcytidine 5-phosphotransferase, EC 2.7.1.48
   Cytidine + UTP -> CMP + H+ + UDP  (cytosol)
   Genes: SAG0320_RS111265 or udk
   MetaNetX MNXR73672

34. ribonucleoside-triphosphate reductase (UTP), EC 1.17.4.2
   Reduced thioredoxin + UTP -> dUTP + H2O + Oxidized thioredoxin  (cytosol)
   Genes: SAG0320_RS117960
   KEGG R02023; MetaNetX MNXR104079

35. Uridine triphosphate:AMP phosphotransferase, EC 2.7.4.10
   AMP + UTP <-> ADP + UDP  (cytosol)
   Genes: 1154911.3.584_17.peg
   MetaNetX MNXR73615

36. ATP:nucleoside-phosphate phosphotransferase
   ATP + Nucleoside phosphate <-> ADP + Nucleoside diphosphate  (cytosol)
   Genes: SAG0320_RS114115 or gmk

37. 5-Nucleotidase (AMP), EC 3.1.3.5
   AMP + H2O -> Adenosine + phosphate  (cytosol)
   Genes: SAG0320_RS118910
   Rhea 29378; KEGG R00183; MetaNetX MNXR102037

38. Adenosine Kinase, EC 2.7.1.20, 2.7.1.74
   Adenosine + ATP -> ADP + AMP + H+  (cytosol)
   Genes: WP_000930248.1 or SAG0320_RS112405
   Rhea 20827; KEGG R00185; MetaNetX MNXR95456

39. Purine-Nucleoside Phosphorylase (Adenosine), EC 2.4.2.1
   Adenosine + phosphate <-> Adenine + alpha-D-Ribose 1-phosphate  (cytosol)
   Genes: (SAG0320_RS116595 or SAG0320_RS116585) or (WP_000173383.1 or deoD)
   Rhea 27645; KEGG R01561; MetaNetX MNXR103343

40. Purine-Nucleoside Phosphorylase (Xanthosine), EC 2.4.2.-, 2.4.2.1
   phosphate + xanthosine <-> alpha-D-Ribose 1-phosphate + Xanthine  (cytosol)
   Genes: (SAG0320_RS116595 or SAG0320_RS116585) or (deoD or WP_000173383.1)
   Rhea 27641; KEGG R02297; MetaNetX MNXR103349

41. Ribonucleoside-Diphosphate Reductase (ADP), EC 1.17.4.1
   ADP + Reduced thioredoxin -> dADP + H2O + Oxidized thioredoxin  (cytosol)
   Genes: (SAG0320_RS115865 or SAG0320_RS111305) and (SAG0320_RS111300 or SAG0320_RS115855) and (SAG0320_RS115860 or SAG0320_RS118350)
   KEGG R02017; MetaNetX MNXR104060

42. adenylate kinase (dATP)
   AMP + dATP <-> ADP + dADP  (cytosol)
   Genes: 1154911.3.584_17.peg

43. guanylate kinase (GMPdATP), EC 2.7.4.8
   dATP + GMP <-> dADP + GDP  (cytosol)
   Genes: gmk or SAG0320_RS114115
   MetaNetX MNXR69139

44. Nucleoside-Diphosphate Kinase (ATP:dADP), EC 2.7.4.6
   ATP + dADP <-> ADP + dATP  (cytosol)
   Genes: SAG0320_RS110920 or ndk
   Rhea 27677; KEGG R01137; MetaNetX MNXR101940

45. ATP:AMP Phosphotransferase Ec:2.7.4.11
   ATP + dAMP(2-) <-> ADP + dADP  (cytosol)
   Genes: WP_001050420.1 or SAG0320_RS116260
   MetaNetX MNXR68634

46. Ribonucleoside-Diphosphate Reductase (GDP), EC 1.17.4.1
   GDP + Reduced thioredoxin -> dGDP + H2O + Oxidized thioredoxin  (cytosol)
   Genes: (SAG0320_RS111300 or SAG0320_RS115855) and (SAG0320_RS115860 or SAG0320_RS118350) and (SAG0320_RS115865 or SAG0320_RS111305)
   KEGG R02019; MetaNetX MNXR104062

47. adenylate kinase (dGTP)
   AMP + dGTP <-> ADP + dGDP  (cytosol)
   Genes: 1154911.3.584_17.peg

48. Deoxyguanylate Kinase (dGMP:ATP), EC 2.7.4.12, 2.7.4.13, 2.7.4.8
   ATP + dGMP <-> ADP + dGDP  (cytosol)
   Genes: (SAG0320_RS114115 or gmk) or (SAG0320_RS114115 or gmk)
   Rhea 12700; KEGG R02090; MetaNetX MNXR97320

49. Nucleoside-Diphosphate Kinase (ATP:dGDP), EC 2.7.4.6
   ATP + dGDP <-> ADP + dGTP  (cytosol)
   Genes: SAG0320_RS110920 or ndk
   Rhea 27693; KEGG R01857; MetaNetX MNXR96118

50. Nucleoside triphosphate tripolyhydrolase, EC 3.1.5.1
   dGTP + H2O -> Deoxyguanosine + triphosphate(5-)  (cytosol)
   Genes: SAG0320_RS115440
   MetaNetX MNXR69563

51. ATP:Deoxyguanosine 5-Phosphotransferase, EC 2.7.1.113
   ATP + Deoxyguanosine -> ADP + dGMP + H+  (cytosol)
   Genes: ((WP_000909526.1 or SAG0320_RS113950) and SAG0320_RS113950) or SAG0320_RS113950
   MetaNetX MNXR1527

52. 5-Nucleotidase (dGMP), EC 3.1.3.5, 3.1.3.89
   dGMP + H2O -> Deoxyguanosine + phosphate  (cytosol)
   Genes: SAG0320_RS118910
   Rhea 29382; KEGG R01968; MetaNetX MNXR102038

53. adenylate kinase (Inorganic triphosphate), EC 2.7.4.3
   AMP + triphosphate(5-) <-> ADP + Diphosphate  (cytosol)
   Genes: WP_001050420.1 or SAG0320_RS116260
   MetaNetX MNXR480

54. Ribonucleoside-Diphosphate Reductase (UDP), EC 1.17.4.1
   Reduced thioredoxin + UDP -> dUDP + H2O + Oxidized thioredoxin  (cytosol)
   Genes: (SAG0320_RS115865 or SAG0320_RS111305) and (SAG0320_RS118350 or SAG0320_RS115860) and (SAG0320_RS111300 or SAG0320_RS115855)
   KEGG R02018; MetaNetX MNXR104066

55. ribonucleoside-triphosphate reductase (ATP), EC 1.17.4.2
   ATP + Reduced thioredoxin -> dATP + H2O + Oxidized thioredoxin  (cytosol)
   Genes: SAG0320_RS117960
   KEGG R02014; MetaNetX MNXR104070

56. ribonucleoside-triphosphate reductase (GTP), EC 1.17.4.2
   GTP + Reduced thioredoxin -> dGTP + H2O + Oxidized thioredoxin  (cytosol)
   Genes: SAG0320_RS117960
   KEGG R02020; MetaNetX MNXR104073

57. Thymidine Kinase (ATP:Thymidine), EC 2.7.1.145, 2.7.1.21
   ATP + Thymidine -> ADP + dTMP + H+  (cytosol)
   Genes: SAG0320_RS110105 or QOR44_RS05390
   KEGG R01567; MetaNetX MNXR104885

58. UMP Kinase, EC 2.7.4.14, 2.7.4.22, 2.7.4.4
   ATP + UMP <-> ADP + UDP  (cytosol)
   Genes: (SAG0320_RS116260 or WP_001050420.1) or (SAG0320_RS114115 or gmk)
   KEGG R00158; MetaNetX MNXR105118

59. Adenylosuccinate Synthase, EC 6.3.4.4
   L-aspartate + GTP + IMP -> N6-(1,2-Dicarboxyethyl)-AMP + GDP + 2 H+ + phosphate  (cytosol)
   Genes: 1154911.3.1059.peg
   Rhea 15756; KEGG R01135; MetaNetX MNXR95495

60. ITPcytidine 5-phosphotransferase, EC 2.7.4.14
   Cytidine + ITP(3-) -> CMP + H+ + IDP(3-)  (cytosol)
   Genes: SAG0320_RS117150 or WP_001084715.1
   MetaNetX MNXR73711

61. Nucleoside-Diphosphate Kinase (ATP:IDP), EC 2.7.4.6
   ATP + IDP(3-) <-> ADP + ITP(3-)  (cytosol)
   Genes: SAG0320_RS110920 or ndk
   Rhea 30350; KEGG R00722; MetaNetX MNXR101941

62. Deoxyadenosine Deaminase, EC 3.5.4.4
   2-deoxyadenosine + H2O + H+ -> Deoxyinosine + Ammonium  (cytosol)
   Genes: WP_000189639.1 or SAG0320_RS119035
   Rhea 28193; KEGG R02556; MetaNetX MNXR97076

63. Deoxyadenosine Kinase, EC 2.7.1.145, 2.7.1.74, 2.7.1.76
   ATP + 2-deoxyadenosine -> ADP + dAMP(2-) + H+  (cytosol)
   Genes: (SAG0320_RS113950 or WP_000909526.1) and SAG0320_RS113950
   Rhea 23455; KEGG R02089; MetaNetX MNXR97079

64. 5-Nucleotidase (dAMP), EC 3.1.3.5, 3.1.3.89
   dAMP(2-) + H2O -> 2-deoxyadenosine + phosphate  (cytosol)
   Genes: SAG0320_RS118910
   Rhea 29374; KEGG R02088; MetaNetX MNXR102036

65. Guanylate Kinase (GMP:ATP), EC 2.7.4.8
   ATP + GMP <-> ADP + GDP  (cytosol)
   Genes: (gmk or SAG0320_RS114115) or (gmk or SAG0320_RS114115)
   Rhea 20783; KEGG R00332; MetaNetX MNXR100144

66. GMP Reductase, EC 1.7.1.7
   GMP + 2 H+ + NADPH -> IMP + NADP+ + Ammonium  (cytosol)
   Genes: 1154911.3.1867.peg
   Rhea 17188; KEGG R01134; MetaNetX MNXR100382

67. IMP Dehydrogenase, EC 1.1.1.205
   H2O + IMP + NAD+ -> H+ + NADH + Xanthosine 5-phosphate  (cytosol)
   Genes: 1154911.3.1747_19.peg
   Rhea 11711; KEGG R01130; MetaNetX MNXR100830

68. GMP Synthase, EC 6.3.5.2
   ATP + L-glutamine + H2O + Xanthosine 5-phosphate -> AMP + L-glutamate + GMP + 2 H+ + Diphosphate  (cytosol)
   Genes: 1154911.3.332_17.peg
   Rhea 11683; KEGG R01231; MetaNetX MNXR100384

69. 5-Nucleotidase (GMP), EC 3.1.3.5
   GMP + H2O -> Guanosine + phosphate  (cytosol)
   Genes: SAG0320_RS118910
   Rhea 27717; KEGG R01227; MetaNetX MNXR100381

70. 5-Nucleotidase (XMP), EC 3.1.3.5
   H2O + Xanthosine 5-phosphate -> phosphate + xanthosine  (cytosol)
   Genes: SAG0320_RS118910
   Rhea 28533; KEGG R02719; MetaNetX MNXR102029

Genes: SAG0320_RS118345, WP_000033934.1, 1154911.3.584_17.peg, WP_001050420.1, SAG0320_RS116260, SAG0320_RS110020, WP_000149079.1, WP_000930248.1, SAG0320_RS112405, SAG0320_RS112600, QOR44_RS07540, 1154911.3.1059.peg, SAG0320_RS116705, SAG0320_RS116795, WP_000514054.1, SAG0320_RS111265, udk, SAG0320_RS117150, WP_001084715.1, WP_000189639.1, SAG0320_RS119035, SAG0320_RS113950, WP_000909526.1, SAG0320_RS114115, gmk, SAG0320_RS112755, WP_000715592.1, SAG0320_RS110105, QOR44_RS05390, SAG0320_RS116595, SAG0320_RS116585, deoD, WP_000173383.1, 1154911.3.1867.peg, 1154911.3.332_17.peg, 1154911.3.1747_19.peg, SAG0320_RS110920, ndk, 1154911.3.1687_16.peg, SAG0320_RS118910, SAG0320_RS115440, SAG0320_RS115865, SAG0320_RS111305, SAG0320_RS111300, SAG0320_RS115855, SAG0320_RS115860, SAG0320_RS118350, SAG0320_RS117960, 1154911.3.69_20.peg